One subsystem of AGORA2 Streptococcus mutans 15JP3, a genome-scale metabolic model of Streptococcus mutans 15JP3, version 2.01: 151 reactions and 106 genes.

- 4-Aminobenzoate [extracellular space] + H+ [extracellular space] => 4-Aminobenzoate [cytosol] + H+ [cytosol]. 4-aminobenzoic acid transport via proton symport, no gene assigned.
- Acetaldehyde [extracellular space] <=> Acetaldehyde [cytosol]. Acetaldehyde Reversible Transport, no gene assigned. MetaNetX MNXR95212.
- N-acetyl-D-glucosamine [extracellular space] + H+ [extracellular space] => N-acetyl-D-glucosamine [cytosol] + H+ [cytosol]. N-acetylglucosamine transport via proton symport irreversible, no gene assigned.
- N-acetyl-D-glucosamine [extracellular space] + Phosphoenolpyruvate [cytosol] => N-acetyl-D-glucosamine 6-phosphate(2-) [cytosol] + Pyruvate [cytosol]. N-Acetyl-D-glucosamine transport via PEP:Pyr PTS (EC 2.7.1.69), encoded by unknown genes and SMU20_RS00385. MetaNetX MNXR81468.
- (R)-Acetoin [extracellular space] <=> (R)-Acetoin [cytosol]. R acetoin diffusion, no gene assigned.
- Acetate [extracellular space] <=> Acetate [cytosol]. acetate transporter, no gene assigned.
- Adenine [extracellular space] + H+ [extracellular space] => Adenine [cytosol] + H+ [cytosol]. adenine transport in via proton symport, no gene assigned.
- Adenosylcobalamin [extracellular space] + ATP [cytosol] + H2O [cytosol] => Adenosylcobalamin [cytosol] + ADP [cytosol] + H+ [cytosol] + phosphate [cytosol]. Adenosylcobalamin transport via ABC system, encoded by 857152.3.1361_58.peg. MetaNetX MNXR79875.
- L-alanyl-L-aspartate [extracellular space] + ATP [cytosol] + H2O [cytosol] => ADP [cytosol] + L-alanyl-L-aspartate [cytosol] + H+ [cytosol] + phosphate [cytosol]. L-alanyl-L-aspartate transport via ABC system, encoded by SMU20_RS03635 or SMU20_RS03625 or SMU20_RS03630 or SMU20_RS03615. MetaNetX MNXR66728.
- L-alanyl-L-glutamine [extracellular space] + ATP [cytosol] + H2O [cytosol] => ADP [cytosol] + L-alanyl-L-glutamine [cytosol] + H+ [cytosol] + phosphate [cytosol]. L-alanyl-L-glutamine transport via ABC system, encoded by SMU20_RS03635 or SMU20_RS03625 or SMU20_RS03630 or SMU20_RS03615. MetaNetX MNXR66733.
- L-alanyl-L-glutamate [extracellular space] + ATP [cytosol] + H2O [cytosol] => ADP [cytosol] + L-alanyl-L-glutamate [cytosol] + H+ [cytosol] + phosphate [cytosol]. L-alanyl-L-glutamate transport via ABC system, encoded by SMU20_RS03635 or SMU20_RS03625 or SMU20_RS03630 or SMU20_RS03615. MetaNetX MNXR27782.
- L-alanylglycine [extracellular space] + ATP [cytosol] + H2O [cytosol] => ADP [cytosol] + L-alanylglycine [cytosol] + H+ [cytosol] + phosphate [cytosol]. L-alanylglycine transport via ABC system, encoded by SMU20_RS03635 or SMU20_RS03625 or SMU20_RS03630 or SMU20_RS03615. MetaNetX MNXR66734.
- L-alanyl-L-histidine [extracellular space] + ATP [cytosol] + H2O [cytosol] => ADP [cytosol] + L-alanyl-L-histidine [cytosol] + H+ [cytosol] + phosphate [cytosol]. L-alanyl-L-histidine transport via ABC system, encoded by SMU20_RS03635 or SMU20_RS03625 or SMU20_RS03630 or SMU20_RS03615. MetaNetX MNXR66735.
- L-alanyl-L-leucine [extracellular space] + ATP [cytosol] + H2O [cytosol] => ADP [cytosol] + L-alanyl-L-leucine [cytosol] + H+ [cytosol] + phosphate [cytosol]. L-alanyl-L-leucine transport via ABC system, encoded by SMU20_RS03635 or SMU20_RS03625 or SMU20_RS03630 or SMU20_RS03615. MetaNetX MNXR66736.
- L-alanyl-L-threonine [extracellular space] + ATP [cytosol] + H2O [cytosol] => ADP [cytosol] + L-alanyl-L-threonine [cytosol] + H+ [cytosol] + phosphate [cytosol]. L-alanyl-L-threonine transport via ABC system, encoded by SMU20_RS03635 or SMU20_RS03625 or SMU20_RS03630 or SMU20_RS03615. MetaNetX MNXR79909.
- L-alanine [extracellular space] + H+ [extracellular space] <=> L-alanine [cytosol] + H+ [cytosol]. L-Alanine Reversible Transport via Proton Symport, no gene assigned. MetaNetX MNXR95704.
- Arbutin [extracellular space] + Phosphoenolpyruvate [cytosol] => Arbutin 6-phosphate [cytosol] + Pyruvate [cytosol]. arbutin transport via PEP:Pyr PTS, encoded by SMU20_RS06655 and unknown gene and SMU20_RS06655 and SMU20_RS06655 and SMU20_RS00385. MetaNetX MNXR27756.
- L-arabinose [extracellular space] + ATP [cytosol] + H2O [cytosol] => ADP [cytosol] + L-arabinose [cytosol] + H+ [cytosol] + phosphate [cytosol]. L-arabinose transport via ABC system (EC 3.6.3.17), encoded by (SMU20_RS02315 and SMU20_RS02320 and SMU20_RS02325) or (SMU20_RS05190 or SMU20_RS02335). MetaNetX MNXR774.
- L-arginine [extracellular space] + ATP [cytosol] + H2O [cytosol] => ADP [cytosol] + L-arginine [cytosol] + H+ [cytosol] + phosphate [cytosol]. L-arginine transport via ABC system (EC 3.6.3.21), encoded by 857152.3.1179_30.peg. MetaNetX MNXR785.
- Arsenobetaine [extracellular space] + ATP [cytosol] + H2O [cytosol] => ADP [cytosol] + Arsenobetaine [cytosol] + H+ [cytosol] + phosphate [cytosol]. arsenobetaine transport in via ABC system, encoded by SMU20_RS04555 and SMU20_RS04550 and SMU20_RS04555. MetaNetX MNXR79898.
- L-aspartate [extracellular space] + H+ [extracellular space] <=> L-aspartate [cytosol] + H+ [cytosol]. L-aspartate reversible transport via proton symport, no gene assigned. MetaNetX MNXR873.
- ATP [cytosol] + butanesulfonate [extracellular space] + H2O [cytosol] => ADP [cytosol] + butanesulfonate [cytosol] + H+ [cytosol] + phosphate [cytosol]. butanesulfonate transport via ABC system, encoded by SMU20_RS08005 and unknown genes. MetaNetX MNXR55116.
- Benzamide [extracellular space] + H+ [extracellular space] <=> Benzamide [cytosol] + H+ [cytosol]. Benzamide transport via proton symport, no gene assigned.
- benzoate [cytosol] => benzoate [extracellular space]. beta-glucuronidase reaction product export Benzoate, no gene assigned.
- calcium(2+) [extracellular space] + H+ [cytosol] => calcium(2+) [cytosol] + H+ [extracellular space]. Calcium transport via proton antiport, irreversible, no gene assigned. MetaNetX MNXR1036.
- ATP [cytosol] + Cadmium [cytosol] + H2O [cytosol] => ADP [cytosol] + Cadmium [extracellular space] + H+ [cytosol] + phosphate [cytosol]. cadmium transport out via ABC system (EC 3.6.3.3, 3.6.3.46), encoded by SMU20_RS08775. MetaNetX MNXR19981.
- cellobiose [extracellular space] + Phosphoenolpyruvate [cytosol] => 6-Phospho-beta-D-glucosyl-(1,4)-D-glucose [cytosol] + Pyruvate [cytosol]. cellobiose transport via PEPPyr PTS, encoded by (SMU20_RS01955 and SMU20_RS01965) or SMU20_RS01945. MetaNetX MNXR66727.
- ATP [cytosol] + L-cysteinylglycine [extracellular space] + H2O [cytosol] => ADP [cytosol] + L-cysteinylglycine [cytosol] + H+ [cytosol] + phosphate [cytosol]. L-cysteinylglycine transport via ABC system, encoded by SMU20_RS03635 or SMU20_RS03625 or SMU20_RS03630 or SMU20_RS03615. MetaNetX MNXR1130.
- ATP [cytosol] + Choline [extracellular space] + H2O [cytosol] => ADP [cytosol] + Choline [cytosol] + H+ [cytosol] + phosphate [cytosol]. choline transport via ABC system, encoded by SMU20_RS03400 and SMU20_RS03405 and SMU20_RS03395 and SMU20_RS03410. MetaNetX MNXR1145.
- ATP [cytosol] + Choline sulfate [extracellular space] + H2O [cytosol] => ADP [cytosol] + Choline sulfate [cytosol] + H+ [cytosol] + phosphate [cytosol]. Choline ABC transport, encoded by SMU20_RS03400 and SMU20_RS03405 and SMU20_RS03395 and SMU20_RS03410. MetaNetX MNXR1157.
- Citrate [extracellular space] + H+ [extracellular space] => Citrate [cytosol] + H+ [cytosol]. citrate transport in via proton symport, encoded by I6L88_RS04290.
- CO2 [extracellular space] <=> CO2 [cytosol]. CO2 Transporter via Diffusion, no gene assigned. MetaNetX MNXR96810.
- Co2+ [cytosol] <=> Co2+ [extracellular space]. cobalt transport in/out via permease (no H+), encoded by SMU20_RS08230. MetaNetX MNXR82021.
- ATP [cytosol] + L-Carnitine [extracellular space] + H2O [cytosol] => ADP [cytosol] + L-Carnitine [cytosol] + H+ [cytosol] + phosphate [cytosol]. L-carnitine transport via ABC system, encoded by SMU20_RS03400 and SMU20_RS03405 and SMU20_RS03410 and SMU20_RS03395. MetaNetX MNXR93923.
- ATP [cytosol] + crotonobetaine [extracellular space] + H2O [cytosol] => ADP [cytosol] + crotonobetaine [cytosol] + H+ [cytosol] + phosphate [cytosol]. Crotono-betaine ABC transport, encoded by SMU20_RS04550 and SMU20_RS04555 and SMU20_RS04555. MetaNetX MNXR1315.
- ATP [cytosol] + L-cysteine [extracellular space] + H2O [cytosol] => ADP [cytosol] + L-cysteine [cytosol] + H+ [cytosol] + phosphate [cytosol]. L-cysteine transport via ABC system (EC 3.6.3.21), encoded by 857152.3.1122_19.peg or 857152.3.690_19.peg or 857152.3.691_20.peg. MetaNetX MNXR1366.
- Diacetyl [cytosol] + H+ [extracellular space] => Diacetyl [extracellular space] + H+ [cytosol]. diacetyl transport out via proton antiport, no gene assigned.
- ATP [cytosol] + Gemcitabine [extracellular space] + H2O [cytosol] => ADP [cytosol] + Gemcitabine [cytosol] + H+ [cytosol] + phosphate [cytosol]. Gemcitabine (2,2-difluorodeoxycytidine) Purine nucleoside ABC transporter, encoded by 857152.3.643_22.peg or 857152.3.644_23.peg or 857152.3.645_24.peg or 857152.3.646_25.peg.
- 2,2-Difluorodeoxyuridine [cytosol] => 2,2-Difluorodeoxyuridine [extracellular space]. 2,2-Difluorodeoxyuridine export, encoded by 857152.3.643_22.peg or 857152.3.644_23.peg or 857152.3.645_24.peg or 857152.3.646_25.peg.
- ATP [cytosol] + ethanesulfonate [extracellular space] + H2O [cytosol] => ADP [cytosol] + ethanesulfonate [cytosol] + H+ [cytosol] + phosphate [cytosol]. ethanesulfonate transport via ABC system, encoded by SMU20_RS08005 and unknown genes. MetaNetX MNXR68817.
- Ethanol [extracellular space] + H+ [extracellular space] <=> Ethanol [cytosol] + H+ [cytosol]. ethanol reversible transport via proton symport, no gene assigned.
- ATP [cytosol] + Fe2+ [extracellular space] + H2O [cytosol] => ADP [cytosol] + Fe2+ [cytosol] + H+ [cytosol] + phosphate [cytosol]. iron (II) transport via ABC system, encoded by WP_002263563.1 or SMU20_RS02815. MetaNetX MNXR2211.
- ATP [cytosol] + Fe3+ [extracellular space] + H2O [cytosol] => ADP [cytosol] + Fe3+ [cytosol] + H+ [cytosol] + phosphate [cytosol]. iron (III) transport via ABC system (EC 3.6.3.30), no gene assigned. MetaNetX MNXR2227.
- ATP [cytosol] + Ferrichrome [extracellular space] + H2O [cytosol] => ADP [cytosol] + Ferrichrome [cytosol] + H+ [cytosol] + phosphate [cytosol]. Ferrichrome transport via ABC module, encoded by unknown genes and SMU20_RS06580. MetaNetX MNXR2233.
- ATP [cytosol] + 2 Citrate [extracellular space] + Fe3+ [extracellular space] + H2O [cytosol] => ADP [cytosol] + 2 Citrate [cytosol] + Fe3+ [cytosol] + H+ [cytosol] + phosphate [cytosol]. iron (III) dicitrate transport via ABC system, encoded by SMU20_RS06585. MetaNetX MNXR2236.
- Formate [extracellular space] <=> Formate [cytosol]. formate transport via diffusion, no gene assigned.
- D-Fructose [extracellular space] + Phosphoenolpyruvate [cytosol] => D-Fructose 1-phosphate [cytosol] + Pyruvate [cytosol]. D-fructose transport via PEP:Pyr PTS, encoded by SMU20_RS00385 and SMU20_RS05305 and unknown gene and SMU20_RS05305 and SMU20_RS05305. MetaNetX MNXR82881.
- D-Fructose [extracellular space] <=> D-Fructose [cytosol]. Transport of D-Fructose via Uniport, no gene assigned. MetaNetX MNXR99663.
- galactitol [extracellular space] + Phosphoenolpyruvate [cytosol] => Galactitol 1-phosphate [cytosol] + Pyruvate [cytosol]. Galactitol transport via PEP:Pyr PTS, encoded by unknown genes and SMU20_RS00385 and unknown gene. MetaNetX MNXR2532.
- ATP [cytosol] + D-Galactose [extracellular space] + H2O [cytosol] => ADP [cytosol] + D-Galactose [cytosol] + H+ [cytosol] + phosphate [cytosol]. D-galactose transport via ABC system (EC 3.6.3.17), no gene assigned. MetaNetX MNXR50923.
- D-Glucosamine [extracellular space] + Phosphoenolpyruvate [cytosol] => D-Glucosamine 6-phosphate [cytosol] + Pyruvate [cytosol]. D-glucosamine transport via PEP:Pyr PTS, encoded by SMU20_RS00385 and unknown gene. MetaNetX MNXR2545.
- ATP [cytosol] + gamma-butyrobetaine [extracellular space] + H2O [cytosol] => ADP [cytosol] + gamma-butyrobetaine [cytosol] + H+ [cytosol] + phosphate [cytosol]. gbbtn[c] ABC transport, encoded by SMU20_RS04550 and SMU20_RS04555 and SMU20_RS04555. MetaNetX MNXR93926.
- ATP [cytosol] + D-glucose [extracellular space] + H2O [cytosol] => ADP [cytosol] + D-glucose [cytosol] + H+ [cytosol] + phosphate [cytosol]. D-glucose transport via ABC system (EC 3.6.3.17), encoded by (SMU20_RS02315 and SMU20_RS02320 and SMU20_RS02325) or (SMU20_RS02335 or SMU20_RS05190). MetaNetX MNXR93922.
- D-glucose [extracellular space] + Phosphoenolpyruvate [cytosol] => D-Glucose 6-phosphate [cytosol] + Pyruvate [cytosol]. D-glucose transport via PEP:Pyr PTS, encoded by unknown genes and SMU20_RS00385) or (SMU20_RS08725 and SMU20_RS08725). MetaNetX MNXR93928.
- ATP [cytosol] + L-glutamine [extracellular space] + H2O [cytosol] => ADP [cytosol] + L-glutamine [cytosol] + H+ [cytosol] + phosphate [cytosol]. L-glutamine transport via ABC system (EC 3.6.3.21), encoded by 857152.3.509_25.peg. MetaNetX MNXR2704.
- L-glutamate [extracellular space] + H+ [extracellular space] <=> L-glutamate [cytosol] + H+ [cytosol]. L-glutamate transport via proton symport, reversible, no gene assigned. MetaNetX MNXR31615.
- ATP [cytosol] + Glycyl-L-asparagine [extracellular space] + H2O [cytosol] => ADP [cytosol] + Glycyl-L-asparagine [cytosol] + H+ [cytosol] + phosphate [cytosol]. Glycyl-L-asparagine transport via ABC system, encoded by SMU20_RS03635 or SMU20_RS03625 or SMU20_RS03630 or SMU20_RS03615. MetaNetX MNXR66738.
- ATP [cytosol] + Glycyl-L-aspartate [extracellular space] + H2O [cytosol] => ADP [cytosol] + Glycyl-L-aspartate [cytosol] + H+ [cytosol] + phosphate [cytosol]. Glycyl-L-aspartate transport via ABC system, encoded by SMU20_RS03635 or SMU20_RS03625 or SMU20_RS03630 or SMU20_RS03615. MetaNetX MNXR66732.
- ATP [cytosol] + glycine betaine [extracellular space] + H2O [cytosol] => ADP [cytosol] + glycine betaine [cytosol] + H+ [cytosol] + phosphate [cytosol]. Glycine betaine transport via ABC system, encoded by (SMU20_RS04555 and SMU20_RS04550 and SMU20_RS04555) or SMU20_RS04550. MetaNetX MNXR2744.
- ATP [cytosol] + Gly-Cys [extracellular space] + H2O [cytosol] => ADP [cytosol] + Gly-Cys [cytosol] + H+ [cytosol] + phosphate [cytosol]. Gly-Cys ABC transporter, encoded by SMU20_RS03635 or SMU20_RS03625 or SMU20_RS03630 or SMU20_RS03615. MetaNetX MNXR29608.
- ATP [cytosol] + Glycyl-L-glutamine [extracellular space] + H2O [cytosol] => ADP [cytosol] + Glycyl-L-glutamine [cytosol] + H+ [cytosol] + phosphate [cytosol]. Glycyl-L-glutamine transport via ABC system, encoded by SMU20_RS03635 or SMU20_RS03625 or SMU20_RS03630 or SMU20_RS03615. MetaNetX MNXR66739.
- ATP [cytosol] + Glycyl-L-glutamate [extracellular space] + H2O [cytosol] => ADP [cytosol] + Glycyl-L-glutamate [cytosol] + H+ [cytosol] + phosphate [cytosol]. Glycyl-L-glutamate transport via ABC system, encoded by SMU20_RS03635 or SMU20_RS03625 or SMU20_RS03630 or SMU20_RS03615. MetaNetX MNXR66729.
- Glycylleucine [extracellular space] + H+ [extracellular space] => Glycylleucine [cytosol] + H+ [cytosol]. Transport of Glycylleucine by the Apical Pept1 Amino Acid Transporters, encoded by SMU20_RS03635 or SMU20_RS03625 or SMU20_RS03630 or SMU20_RS03615. MetaNetX MNXR100350.
- ATP [cytosol] + Glycyl-L-methionine [extracellular space] + H2O [cytosol] => ADP [cytosol] + Glycyl-L-methionine [cytosol] + H+ [cytosol] + phosphate [cytosol]. Glycyl-L-methionine transport via ABC system, encoded by SMU20_RS03635 or SMU20_RS03625 or SMU20_RS03630 or SMU20_RS03615. MetaNetX MNXR66730.
- ATP [cytosol] + Glycylphenylalanine [extracellular space] + H2O [cytosol] => ADP [cytosol] + Glycylphenylalanine [cytosol] + H+ [cytosol] + phosphate [cytosol]. Glycyl-L-phenylalanine transport via ABC system, encoded by SMU20_RS03635 or SMU20_RS03625 or SMU20_RS03630 or SMU20_RS03615. MetaNetX MNXR29610.
- ATP [cytosol] + Glycylproline [extracellular space] + H2O [cytosol] => ADP [cytosol] + Glycylproline [cytosol] + H+ [cytosol] + phosphate [cytosol]. Glycyl-L-proline transport via ABC system, encoded by SMU20_RS03635 or SMU20_RS03625 or SMU20_RS03630 or SMU20_RS03615. MetaNetX MNXR27780.
- ATP [cytosol] + Glycyl-L-tyrosine [extracellular space] + H2O [cytosol] => ADP [cytosol] + Glycyl-L-tyrosine [cytosol] + H+ [cytosol] + phosphate [cytosol]. Glycyl-L-tyrosine transport via ABC system, encoded by SMU20_RS03635 or SMU20_RS03625 or SMU20_RS03630 or SMU20_RS03615. MetaNetX MNXR29611.
- Guanine [extracellular space] + H+ [extracellular space] => Guanine [cytosol] + H+ [cytosol]. guanine transport in via proton symport, no gene assigned.
- H2O [extracellular space] <=> H2O [cytosol]. H2O Transport via Diffusion, no gene assigned. MetaNetX MNXR98641.
- ATP [cytosol] + H2O [cytosol] + Protoheme [extracellular space] => ADP [cytosol] + H+ [cytosol] + Protoheme [cytosol] + phosphate [cytosol]. Heme transport via ABC system (EC 3.6.3.41), no gene assigned. MetaNetX MNXR76153.
- ATP [cytosol] + H2O [cytosol] + hexanesulfonate [extracellular space] => ADP [cytosol] + H+ [cytosol] + hexanesulfonate [cytosol] + phosphate [cytosol]. hexanesulfonate transport via ABC system, encoded by SMU20_RS08005 and unknown genes. MetaNetX MNXR79916.
- ATP [cytosol] + H2O [cytosol] + Hg2+ [cytosol] => ADP [cytosol] + H+ [cytosol] + Hg2+ [extracellular space] + phosphate [cytosol]. Mercury (Hg+2) ABC transporter, encoded by SMU20_RS08775. MetaNetX MNXR2956.
- L-histidine [cytosol] <=> L-histidine [extracellular space]. Transport of L-Histidine by Y+ Transporter, encoded by 857152.3.46_16.peg.
- 4-Amino-5-hydroxymethyl-2-methylpyrimidine [extracellular space] + ATP [cytosol] + H2O [cytosol] => 4-Amino-5-hydroxymethyl-2-methylpyrimidine [cytosol] + ADP [cytosol] + H+ [cytosol] + phosphate [cytosol]. Hydroxymethylpyrimidine transport via ABC, encoded by 857152.3.1593.peg.
- ATP [cytosol] + H2O [cytosol] + L-isoleucine [extracellular space] => ADP [cytosol] + H+ [cytosol] + L-isoleucine [cytosol] + phosphate [cytosol]. L-isoleucine transport via ABC system, encoded by 857152.3.316_24.peg or 857152.3.317_25.peg or 857152.3.318_26.peg or 857152.3.319_23.peg or 857152.3.320_22.peg. MetaNetX MNXR3094.
- ATP [cytosol] + H2O [cytosol] + Chicory inulin [extracellular space] => ADP [cytosol] + H+ [cytosol] + Chicory inulin [cytosol] + phosphate [cytosol]. Inulin import through ABC transport system, no gene assigned.
- ATP [cytosol] + H2O [cytosol] + Isethionic acid [extracellular space] => ADP [cytosol] + H+ [cytosol] + Isethionic acid [cytosol] + phosphate [cytosol]. isethionate transport via ABC system, encoded by unknown genes and SMU20_RS08005. MetaNetX MNXR3136.
- Lactose [extracellular space] + Phosphoenolpyruvate [cytosol] => Lactose 6-phosphate [cytosol] + Pyruvate [cytosol]. Lactose transport via PEP:Pyr PTS (EC 2.8.3.1), encoded by SMU20_RS09330 or SMU20_RS09335 or SMU20_RS09330. MetaNetX MNXR3198.
- L-cysteate(1-) [extracellular space] + ATP [cytosol] + H2O [cytosol] => L-cysteate(1-) [cytosol] + ADP [cytosol] + H+ [cytosol] + phosphate [cytosol]. L-cysteate transport via ABC system, encoded by unknown genes and SMU20_RS08005. MetaNetX MNXR27800.
- ATP [cytosol] + H2O [cytosol] + L-leucine [extracellular space] => ADP [cytosol] + H+ [cytosol] + L-leucine [cytosol] + phosphate [cytosol]. L-leucine transport via ABC system, encoded by 857152.3.316_24.peg or 857152.3.317_25.peg or 857152.3.318_26.peg or 857152.3.319_23.peg or 857152.3.320_22.peg. MetaNetX MNXR3222.
- H+ [extracellular space] + L-leucine [extracellular space] <=> H+ [cytosol] + L-leucine [cytosol]. L-leucine reversible transport via proton symport, no gene assigned. MetaNetX MNXR3223.
- H+ [extracellular space] + L-lysine [extracellular space] <=> H+ [cytosol] + L-lysine [cytosol]. L-lysine reversible transport via proton symport, encoded by 857152.3.1180_28.peg. MetaNetX MNXR3355.
- H+ [extracellular space] + L-lactate [extracellular space] <=> H+ [cytosol] + L-lactate [cytosol]. L-Lactate Reversible Transport via Proton Symport, no gene assigned. MetaNetX MNXR101277.
- ATP [cytosol] + H2O [cytosol] + Maltohexaose [extracellular space] => ADP [cytosol] + H+ [cytosol] + Maltohexaose [cytosol] + phosphate [cytosol]. maltohexaose transport via ABC system, encoded by SMU20_RS05180 or SMU20_RS05185. MetaNetX MNXR55687.
- ATP [cytosol] + H2O [cytosol] + maltotriose [extracellular space] => ADP [cytosol] + H+ [cytosol] + maltotriose [cytosol] + phosphate [cytosol]. Maltotriose transport via ABC system (EC 3.6.3), encoded by SMU20_RS05180 and unknown gene and SMU20_RS05185 and unknown gene. MetaNetX MNXR55689.
- ATP [cytosol] + H2O [cytosol] + Maltose [extracellular space] => ADP [cytosol] + H+ [cytosol] + Maltose [cytosol] + phosphate [cytosol]. maltose transport via ABC system (EC 3.6.3.19), encoded by (SMU20_RS02325 and SMU20_RS02320 and SMU20_RS02315) or (SMU20_RS05190 or SMU20_RS02335) or (unknown gene and SMU20_RS05185 and SMU20_RS05180). MetaNetX MNXR3403.
- Maltose [extracellular space] + Phosphoenolpyruvate [cytosol] => Maltose 6-phosphate [cytosol] + Pyruvate [cytosol]. maltose transport via PEP:Pyr PTS, encoded by SMU20_RS08725 and SMU20_RS08725 and SMU20_RS00385 and unknown gene. MetaNetX MNXR3404.
- ATP [cytosol] + H2O [cytosol] + mannotriose (beta-1,4) [extracellular space] => ADP [cytosol] + H+ [cytosol] + mannotriose (beta-1,4) [cytosol] + phosphate [cytosol]. mannotriose transport via ABC transporter, no gene assigned.
- ATP [cytosol] + H2O [cytosol] + D-Mannose [extracellular space] => ADP [cytosol] + H+ [cytosol] + D-Mannose [cytosol] + phosphate [cytosol]. mannose transport via ABC transporter, no gene assigned.
- D-Mannose [extracellular space] + Phosphoenolpyruvate [cytosol] => D-Mannose 6-phosphate [cytosol] + Pyruvate [cytosol]. D-mannose transport via PEP:Pyr PTS, encoded by SMU20_RS01145 or (SMU20_RS00385 and SMU20_RS01135 and SMU20_RS01140 and unknown gene and (SMU20_RS01135 or SMU20_RS01405)). MetaNetX MNXR3429.
- ATP [cytosol] + H2O [cytosol] + Melibiose [extracellular space] => ADP [cytosol] + H+ [cytosol] + Melibiose [cytosol] + phosphate [cytosol]. melibiose transport via ABC system (import), no gene assigned.
- ATP [cytosol] + H2O [cytosol] + L-methionyl-L-alanine [extracellular space] => ADP [cytosol] + H+ [cytosol] + L-methionyl-L-alanine [cytosol] + phosphate [cytosol]. L-methionyl-L-alanine transport via ABC system, encoded by SMU20_RS03635 or SMU20_RS03625 or SMU20_RS03630 or SMU20_RS03615. MetaNetX MNXR79907.
- ATP [cytosol] + H2O [cytosol] + D-Methionine [extracellular space] => ADP [cytosol] + H+ [cytosol] + D-Methionine [cytosol] + phosphate [cytosol]. D-methionine transport via ABC system, encoded by unknown gene and SMU20_RS03830 and SMU20_RS03815. MetaNetX MNXR3489.
- ATP [cytosol] + H2O [cytosol] + L-Methionine Sulfoxide [extracellular space] => ADP [cytosol] + H+ [cytosol] + L-Methionine Sulfoxide [cytosol] + phosphate [cytosol]. L-methionine S-oxide transport via ABC system, encoded by SMU20_RS03815 and SMU20_RS03830 and unknown gene. MetaNetX MNXR3496.
- ATP [cytosol] + H2O [cytosol] + L-methionine-R-sulfoxide [extracellular space] => ADP [cytosol] + H+ [cytosol] + L-methionine-R-sulfoxide [cytosol] + phosphate [cytosol]. L-methionine R-oxide transport via ABC system, encoded by SMU20_RS03815 and unknown gene and SMU20_RS03830. MetaNetX MNXR27805.
- ATP [cytosol] + H2O [cytosol] + L-methionine [extracellular space] => ADP [cytosol] + H+ [cytosol] + L-methionine [cytosol] + phosphate [cytosol]. L-methionine transport via ABC system, encoded by 857152.3.1123_25.peg or 857152.3.1125_23.peg or 857152.3.1129_26.peg or 857152.3.1131_28.peg or 857152.3.1182_23.peg. MetaNetX MNXR3503.
- D-Mannitol [extracellular space] + Phosphoenolpyruvate [cytosol] => D-Mannitol 1-phosphate [cytosol] + Pyruvate [cytosol]. mannitol transport via PEP:Pyr PTS, encoded by SMU20_RS00385 and SMU20_RS06470 and unknown gene and SMU20_RS06470 and SMU20_RS06460. MetaNetX MNXR38088.
- ATP [cytosol] + H2O [cytosol] + Mn2+ [extracellular space] => ADP [cytosol] + H+ [cytosol] + Mn2+ [cytosol] + phosphate [cytosol]. manganese transport via ABC system (EC 3.6.3.35), encoded by SMU20_RS01220 and SMU20_RS01225 and unknown gene and SMU20_RS01230. MetaNetX MNXR19986.
- H+ [extracellular space] + Mn2+ [extracellular space] => H+ [cytosol] + Mn2+ [cytosol]. manganese transport in via proton symport, encoded by SMU20_RS05790. MetaNetX MNXR69476.
- ATP [cytosol] + H2O [cytosol] + 3-(n-Morpholino)Propanesulfonic Acid [extracellular space] => ADP [cytosol] + H+ [cytosol] + 3-(n-Morpholino)Propanesulfonic Acid [cytosol] + phosphate [cytosol]. MOPS transport via ABC system, encoded by SMU20_RS08005 and unknown genes. MetaNetX MNXR79918.
- ATP [cytosol] + H2O [cytosol] + methanesulfonate [extracellular space] => ADP [cytosol] + H+ [cytosol] + methanesulfonate [cytosol] + phosphate [cytosol]. methanesulfonate transport via ABC system (periplasm), encoded by unknown genes and SMU20_RS08005. MetaNetX MNXR3635.
- ATP [cytosol] + H2O [cytosol] + Nicotinate [extracellular space] => ADP [cytosol] + H+ [cytosol] + Nicotinate [cytosol] + phosphate [cytosol]. Nicotinic acid transport in via ABC transporter, encoded by 857152.3.1096.peg.
- H+ [cytosol] + Nicotinamide [cytosol] <=> H+ [extracellular space] + Nicotinamide [extracellular space]. Nicotinamide transport by proton symport reversible, no gene assigned. MetaNetX MNXR29121.
- Ammonium [extracellular space] <=> Ammonium [cytosol]. Transport of Ammonium ion (EC 3.2.1.18), no gene assigned. MetaNetX MNXR82602.
- NMN [extracellular space] => NMN [cytosol]. NMN permease, encoded by 857152.3.519_8.peg. MetaNetX MNXR3830.
- O2 [extracellular space] => O2 [cytosol]. O2 transport in via diffusion, no gene assigned.
- ATP [cytosol] + H2O [cytosol] + Lead [cytosol] => ADP [cytosol] + H+ [cytosol] + Lead [extracellular space] + phosphate [cytosol]. Lead (Pb+2) ABC transporter, encoded by SMU20_RS08775. MetaNetX MNXR94339.
- Pimelate [extracellular space] <=> Pimelate [cytosol]. pimelate transport via diffusion, reversible, no gene assigned.
- ATP [cytosol] + H2O [cytosol] + phosphate [extracellular space] => ADP [cytosol] + H+ [cytosol] + 2 phosphate [cytosol]. phosphate transport via ABC system (EC 3.6.3.27), encoded by SMU20_RS06255 and (SMU20_RS06250 or SMU20_RS06245) and SMU20_RS06260 and SMU20_RS06265. MetaNetX MNXR4293.
- ATP [cytosol] + H2O [cytosol] + (R)-Pantothenate [extracellular space] => ADP [cytosol] + H+ [cytosol] + phosphate [cytosol] + (R)-Pantothenate [cytosol]. Pantothenate transport via ECF transporter, no gene assigned.
- H+ [extracellular space] + L-proline [extracellular space] <=> H+ [cytosol] + L-proline [cytosol]. L-Proline Reversible Transport via Proton Symport, no gene assigned. MetaNetX MNXR103211.
- ATP [cytosol] + H2O [cytosol] + Putrescine [extracellular space] => ADP [cytosol] + H+ [cytosol] + phosphate [cytosol] + Putrescine [cytosol]. Putrescine-ABC transport (EC 3.6.3.31), encoded by unknown genes and SMU20_RS06665 and SMU20_RS06675 and SMU20_RS06680 and SMU20_RS06670 and unknown gene. MetaNetX MNXR29076.
- ATP [cytosol] + H2O [cytosol] + Pyridoxamine [extracellular space] => ADP [cytosol] + H+ [cytosol] + phosphate [cytosol] + Pyridoxamine [cytosol]. Pyridoxamine transport via ECF transporter, no gene assigned.
- ATP [cytosol] + H2O [cytosol] + Pyridoxine [extracellular space] => ADP [cytosol] + H+ [cytosol] + phosphate [cytosol] + Pyridoxine [cytosol]. Pyridoxine transport via ECF transporter, encoded by 857152.3.528_17.peg.
- ATP [cytosol] + H2O [cytosol] + Ubiquinone-8 [extracellular space] => ADP [cytosol] + H+ [cytosol] + phosphate [cytosol] + Ubiquinone-8 [cytosol]. Ubiquinone-8 uptake via ABC transporter, no gene assigned.
- ATP [cytosol] + H2O [cytosol] + Raffinose [extracellular space] => ADP [cytosol] + H+ [cytosol] + phosphate [cytosol] + Raffinose [cytosol]. raffinose transport via ABC system (import), no gene assigned.
- H+ [extracellular space] + Riboflavin [extracellular space] <=> H+ [cytosol] + Riboflavin [cytosol]. riboflavin transport in via proton symport reversible, encoded by SMU20_RS07620. MetaNetX MNXR4624.
- ATP [cytosol] + H2O [cytosol] + Riboflavin [extracellular space] => ADP [cytosol] + H+ [cytosol] + phosphate [cytosol] + Riboflavin [cytosol]. Riboflavin Transport (ATP Dependent), encoded by 857152.3.350.peg. MetaNetX MNXR104031.
- Phosphoenolpyruvate [cytosol] + Salicin [extracellular space] => Pyruvate [cytosol] + Salicin 6-phosphate [cytosol]. salicin transport via PEP:Pyr PTS, encoded by unknown gene and SMU20_RS06655 and SMU20_RS00385 and SMU20_RS06655 and SMU20_RS06655. MetaNetX MNXR55898.
- Phosphoenolpyruvate [cytosol] + D-glucitol [extracellular space] => Pyruvate [cytosol] + D-Sorbitol 6-phosphate [cytosol]. D sorbitol transport via PEPPyr PTS, encoded by SMU20_RS01485 and unknown gene and SMU20_RS01490 and SMU20_RS01480 and SMU20_RS00385. MetaNetX MNXR4785.
- H+ [extracellular space] + D-glucitol [extracellular space] <=> H+ [cytosol] + D-glucitol [cytosol]. D sorbitol transport in via proton symport, no gene assigned. MetaNetX MNXR27818.
- H+ [extracellular space] + L-serine [extracellular space] <=> H+ [cytosol] + L-serine [cytosol]. L-serine reversible transport via proton symport, no gene assigned. MetaNetX MNXR104352.
- H+ [extracellular space] + sulfate [extracellular space] <=> H+ [cytosol] + sulfate [cytosol]. sulfate transport in via proton symport, no gene assigned. MetaNetX MNXR4870.
- ATP [cytosol] + H2O [cytosol] + Spermidine [extracellular space] => ADP [cytosol] + H+ [cytosol] + phosphate [cytosol] + Spermidine [cytosol]. spermidine transport via ABC system (EC 3.6.3.31), encoded by unknown gene and SMU20_RS06675 and unknown gene and SMU20_RS06665 and unknown gene and SMU20_RS06670 and SMU20_RS06680. MetaNetX MNXR29075.
- ATP [cytosol] + H2O [cytosol] + Stachyose [extracellular space] => ADP [cytosol] + H+ [cytosol] + phosphate [cytosol] + Stachyose [cytosol]. stachyose transport via ABC system (import), no gene assigned.
- Succinate [cytosol] <=> Succinate [extracellular space]. Succinate transport via diffusion, no gene assigned.
- Phosphoenolpyruvate [cytosol] + Sucrose [extracellular space] => Pyruvate [cytosol] + Sucrose 6-phosphate [cytosol]. sucrose transport via PEP:Pyr PTS (EC 2.7.1.69), encoded by SMU20_RS08180 and unknown gene and SMU20_RS08180 and SMU20_RS00385. MetaNetX MNXR4963.
- ATP [cytosol] + H2O [cytosol] + sulfoacetate [extracellular space] => ADP [cytosol] + H+ [cytosol] + phosphate [cytosol] + sulfoacetate [cytosol]. sulfoacetate transport via ABC system, encoded by SMU20_RS08005 and unknown genes. MetaNetX MNXR4964.
- ATP [cytosol] + H2O [cytosol] + Taurine [extracellular space] => ADP [cytosol] + H+ [cytosol] + phosphate [cytosol] + Taurine [cytosol]. taurine transport via ABC system (EC 3.6.3.36), encoded by unknown genes and SMU20_RS08005. MetaNetX MNXR4988.
- ATP [cytosol] + H2O [cytosol] + Thiamin [extracellular space] => ADP [cytosol] + H+ [cytosol] + phosphate [cytosol] + Thiamin [cytosol]. thiamine transport via ABC system, encoded by 857152.3.1363.peg. MetaNetX MNXR5051.
- H+ [extracellular space] + L-threonine [extracellular space] <=> H+ [cytosol] + L-threonine [cytosol]. L-threonine reversible transport via proton symport, no gene assigned. MetaNetX MNXR5067.
- Phosphoenolpyruvate [cytosol] + Trehalose [extracellular space] => Pyruvate [cytosol] + alpha,alpha-Trehalose 6-phosphate [cytosol]. trehalose transport via PEP:Pyr PTS (EC 2.7.1.69), encoded by SMU20_RS08685 and SMU20_RS00385 and unknown gene and SMU20_RS08685. MetaNetX MNXR5126.
- H+ [extracellular space] + uracil [extracellular space] <=> H+ [cytosol] + uracil [cytosol]. uracil transport in via proton symport reversible, encoded by SMU20_RS05375 or I6L88_RS04970. MetaNetX MNXR5294.
- ATP [cytosol] + H2O [cytosol] + L-valine [extracellular space] => ADP [cytosol] + H+ [cytosol] + phosphate [cytosol] + L-valine [cytosol]. L-valine transport via ABC system, encoded by 857152.3.316_24.peg or 857152.3.317_25.peg or 857152.3.318_26.peg or 857152.3.319_23.peg or 857152.3.320_22.peg. MetaNetX MNXR5322.
- ATP [cytosol] + H2O [cytosol] + xylitol [extracellular space] => ADP [cytosol] + H+ [cytosol] + phosphate [cytosol] + xylitol [cytosol]. D-xylitol transport via ABC system, no gene assigned.
- ATP [cytosol] + H2O [cytosol] + Zinc [extracellular space] => ADP [cytosol] + H+ [cytosol] + phosphate [cytosol] + Zinc [cytosol]. zinc transport via ABC system (EC 3.6.3.5), encoded by (SMU20_RS00850 or SMU20_RS06065) and unknown gene and SMU20_RS00845. MetaNetX MNXR5385.
- Chloride [extracellular space] <=> Chloride [cytosol]. Major Facilitator(MFS) TCDB:2.A.1.14.6, encoded by SMU20_RS07065 or SMU20_RS07060. MetaNetX MNXR1218.
- 7-Aminoclonazepam [extracellular space] <=> 7-Aminoclonazepam [cytosol]. 7-Aminoclonazepam transport, reversible, hypothetical reaction, no gene assigned.
- 7-Amino Nitrozepam [extracellular space] <=> 7-Amino Nitrozepam [cytosol]. 7-Amino Nitrozepam transport, reversible, hypothetical reaction, no gene assigned.
- Chloramphenicol [extracellular space] <=> Chloramphenicol [cytosol]. Chloramphenicol transport, reversible, hypothetical reaction, no gene assigned.
- Clonazepam [extracellular space] <=> Clonazepam [cytosol]. Clonazepam transport, reversible, hypothetical reaction, no gene assigned.
- Nitrosochloramphenicol [extracellular space] <=> Nitrosochloramphenicol [cytosol]. Nitrosochloramphenicol transport, reversible, hypothetical reaction, no gene assigned.
- Nitrazepam, Benzalin, Neozepam [extracellular space] <=> Nitrazepam, Benzalin, Neozepam [cytosol]. Nitrazepam transport, reversible, hypothetical reaction, no gene assigned.
- ATP [cytosol] + Cu2+ [extracellular space] + H2O [cytosol] => ADP [cytosol] + Cu2+ [cytosol] + H+ [cytosol] + phosphate [cytosol]. Copper transport via ABC system (EC 3.6.3.4), encoded by SMU20_RS08775 or SMU20_RS06085. MetaNetX MNXR19990.
- ATP [cytosol] + Cu2+ [cytosol] + H2O [cytosol] => ADP [cytosol] + Cu2+ [extracellular space] + H+ [cytosol] + phosphate [cytosol]. Copper export via ATPase (EC 3.6.3, 3.6.3.4), encoded by SMU20_RS08775 or SMU20_RS06085. MetaNetX MNXR19990.
- ATP [cytosol] + Folate [cytosol] + H2O [cytosol] => ADP [cytosol] + Folate [extracellular space] + H+ [cytosol] + phosphate [cytosol]. Folate Transport by ABCa11, encoded by 857152.3.1236_26.peg or 857152.3.1237_27.peg or 857152.3.1238_27.peg or 857152.3.1720_25.peg.
- ATP [cytosol] + Folate [extracellular space] + H2O [cytosol] => ADP [cytosol] + Folate [cytosol] + H+ [cytosol] + phosphate [cytosol]. Folate transport via ECF transporter, no gene assigned.
- potassium [extracellular space] <=> potassium [cytosol]. potassium transport via uniport reversible (facilitated diffusion), no gene assigned. MetaNetX MNXR3189.
- H+ [extracellular space] + potassium [cytosol] => H+ [cytosol] + potassium [extracellular space]. potassium proton antiporter irreversible, encoded by SMU20_RS07590 or (SMU20_RS07595 or SMU20_RS05150 or SMU20_RS05155).
- ATP [cytosol] + H2O [cytosol] + magnesium [extracellular space] => ADP [cytosol] + H+ [cytosol] + magnesium [cytosol] + phosphate [cytosol]. magnesium transport via ABC system (EC 3.6.3.2), no gene assigned. MetaNetX MNXR3513.
- magnesium [cytosol] <=> magnesium [extracellular space]. magnesium transport in/out via permease (no H+), encoded by I6L88_RS00540 or SMU20_RS08230. MetaNetX MNXR3516.

Genes: SMU20_RS00385, 857152.3.1361_58.peg, SMU20_RS03635, SMU20_RS03625, SMU20_RS03630, SMU20_RS03615, SMU20_RS06655, SMU20_RS02315, SMU20_RS02320, SMU20_RS02325, SMU20_RS05190, SMU20_RS02335, 857152.3.1179_30.peg, SMU20_RS04555, SMU20_RS04550, SMU20_RS08005, SMU20_RS08775, SMU20_RS01955, SMU20_RS01965, SMU20_RS01945, SMU20_RS03400, SMU20_RS03405, SMU20_RS03395, SMU20_RS03410, I6L88_RS04290, SMU20_RS08230, 857152.3.1122_19.peg, 857152.3.690_19.peg, 857152.3.691_20.peg, SMU20_RS06085, 857152.3.643_22.peg, 857152.3.644_23.peg, 857152.3.645_24.peg, 857152.3.646_25.peg, WP_002263563.1, SMU20_RS02815, SMU20_RS06580, SMU20_RS06585, 857152.3.1236_26.peg, 857152.3.1237_27.peg, 857152.3.1238_27.peg, 857152.3.1720_25.peg, SMU20_RS05305, SMU20_RS08725, 857152.3.509_25.peg, 857152.3.46_16.peg, 857152.3.1593.peg, 857152.3.316_24.peg, 857152.3.317_25.peg, 857152.3.318_26.peg, 857152.3.319_23.peg, 857152.3.320_22.peg, SMU20_RS07590, SMU20_RS07595, SMU20_RS05150, SMU20_RS05155, SMU20_RS09330, SMU20_RS09335, 857152.3.1180_28.peg, SMU20_RS05180, SMU20_RS05185, SMU20_RS01145, SMU20_RS01135, SMU20_RS01140, SMU20_RS01405, SMU20_RS03830, SMU20_RS03815, 857152.3.1123_25.peg, 857152.3.1125_23.peg, 857152.3.1129_26.peg, 857152.3.1131_28.peg, 857152.3.1182_23.peg, I6L88_RS00540, SMU20_RS06470, SMU20_RS06460, SMU20_RS01220, SMU20_RS01225, SMU20_RS01230, SMU20_RS05790, 857152.3.1096.peg, 857152.3.519_8.peg, SMU20_RS06255, SMU20_RS06250, SMU20_RS06245, SMU20_RS06260, SMU20_RS06265, SMU20_RS06665, SMU20_RS06675, SMU20_RS06680, SMU20_RS06670, 857152.3.528_17.peg, SMU20_RS07620, 857152.3.350.peg, SMU20_RS01485, SMU20_RS01490, SMU20_RS01480, SMU20_RS08180, 857152.3.1363.peg, SMU20_RS08685, SMU20_RS05375, I6L88_RS04970, SMU20_RS00850, SMU20_RS06065, SMU20_RS00845, SMU20_RS07065, SMU20_RS07060

Subsystem: Transport, extracellular